One subsystem of P. vulgatus ATCC 8482 (complicatedZ/CGP), a genome-scale metabolic model of an organism or community that the file does not name: 14 reactions and 17 genes.
The model file names no subsystems; reactions are grouped by the subsystem or pathway that their identifiers have in BiGG, VMH, KEGG or MetaCyc, so a group may be only a fragment of its pathway.

1. ATP:oxaloacetate carboxy-lyase (transphosphorylating;phosphoenolpyruvate-forming), EC 4.1.1.49
   ATP + Oxaloacetate → ADP + CO2 + Phosphoenolpyruvate  (cytosol)
   Genes: AOEDCJNG_01012 or AOEDCJNG_01020

2. 2-phospho-D-glycerate hydro-lyase (phosphoenolpyruvate-forming), EC 4.2.1.11
   2-Phospho-D-glycerate ⇌ H2O + Phosphoenolpyruvate  (cytosol)
   Genes: AOEDCJNG_02727

3. ATP:pyruvate 2-O-phosphotransferase, EC 2.7.1.40
   ATP + Pyruvate → ADP + Phosphoenolpyruvate + H+  (cytosol)
   Genes: AOEDCJNG_00909

4. D-glyceraldehyde-3-phosphate aldose-ketose-isomerase, EC 5.3.1.1
   Glyceraldehyde3-phosphate ⇌ Glycerone-phosphate  (cytosol)
   Genes: AOEDCJNG_00493

5. 2-Phospho-D-glycerate 2,3-phosphomutase, EC 5.4.2.1, 5.4.2.11, 5.4.2.12
   2-Phospho-D-glycerate ⇌ 3-Phosphoglycerate  (cytosol)
   Genes: AOEDCJNG_01966 or AOEDCJNG_01426

6. ATP:3-phospho-D-glycerate 1-phosphotransferase, EC 2.7.2.3
   ATP + 3-Phosphoglycerate ⇌ ADP + 1,3-Bisphospho-D-glycerate  (cytosol)
   Genes: AOEDCJNG_02278

7. D-Glyceraldehyde-3-phosphate:NAD+ oxidoreductase(phosphorylating), EC 1.2.1.12, 1.2.1.59
   NAD + Phosphate + Glyceraldehyde3-phosphate ⇌ NADH + H+ + 1,3-Bisphospho-D-glycerate  (cytosol)
   Genes: AOEDCJNG_03704

8. Ethanol:NAD+ oxidoreductase, EC 1.1.1.1, 1.1.1.71
   NAD + Ethanol ⇌ NADH + H+ + Acetaldehyde  (cytosol)
   Genes: AOEDCJNG_00789

9. Acetaldehyde:NADP+ oxidoreductase, EC 1.2.1.3, 1.2.1.4, 1.2.1.5
   H2O + NADP + Acetaldehyde ⇌ NADPH + Acetate + 2 H+  (cytosol)
   Genes: AOEDCJNG_00209

10. Acetate:CoA ligase (AMP-forming), EC 6.2.1.1
   ATP + CoA + Acetate → PPi + AMP + Acetyl-CoA + H+  (cytosol)
   Genes: AOEDCJNG_00603

11. D-glucose 1-epimerase, EC 5.1.3.3
   D-Glucose ⇌ beta-D-Glucose  (cytosol)
   Genes: AOEDCJNG_00773

12. beta-D-Glucose 6-phosphate ketol-isomerase, EC 5.3.1.9
   beta-D-Glucose 6-phosphate ⇌ D-fructose-6-phosphate  (cytosol)
   Genes: AOEDCJNG_04238

13. pyruvate:thiamin diphosphate acetaldehydetransferase (decarboxylating), EC 1.2.4.1, 2.2.1.6, 4.1.1.1
   Pyruvate + TPP + H+ → CO2 + 2-Hydroxyethyl-ThPP  (cytosol)
   Genes: AOEDCJNG_02642 and AOEDCJNG_02641

14. alpha-D-Glucose 1-phosphate 1,6-phosphomutase, EC 5.4.2.2, 5.4.2.5
   Glucose-1-phosphate ⇌ D-glucose-6-phosphate  (cytosol)
   Genes: AOEDCJNG_03928

Subsystem: Glycolysis / Gluconeogenesis